# Cardiolipin Biosynthesis CL(i-13:0/a-21:0/a-21:0/i-19:0) (SMP0056319, PW057237)

Organism: Homo sapiens
Category: Disease

## Summary
Cardiolipin (CL) is an important component of the inner mitochondrial membrane where it constitutes about 20% of the total lipid composition. It is essential for the optimal function of numerous enzymes that are involved in mitochondrial energy metabolism. (Wikipedia) Cardiolipin biosynthesis occurs mainly in the mitochondria, but there also exists an alternative synthesis route for CDP-diacylglycerol that takes place in the endoplasmic reticulum. This second route may supplement this pathway. All membrane-localized enzymes are coloured dark green in the image. First, dihydroxyacetone phosphate (or glycerone phosphate) from glycolysis is used by the cytosolic enzyme glycerol-3-phosphate dehydrogenase [NAD(+)] to synthesize sn-glycerol 3-phosphate. Second, the mitochondrial outer membrane enzyme glycerol-3-phosphate acyltransferase esterifies an acyl-group to the sn-1 position of sn-glycerol 3-phosphate to form 1-acyl-sn-glycerol 3-phosphate (lysophosphatidic acid or LPA). Third, the enzyme 1-acyl-sn-glycerol-3-phosphate acyltransferase converts LPA into phosphatidic acid (PA or 1,2-diacyl-sn-glycerol 3-phosphate) by esterifying an acyl-group to the sn-2 position of the glycerol backbone. PA is then transferred to the inner mitochondrial membrane to continue cardiolipin synthesis. Fourth, magnesium-dependent phosphatidate cytidylyltransferase catalyzes the conversion of PA into CDP-diacylglycerol. Fifth, CDP-diacylglycerol--glycerol-3-phosphate 3-phosphatidyltransferase synthesizes phosphatidylglycerophosphate (PGP). Sixth, phosphatidylglycerophosphatase and protein-tyrosine phosphatase dephosphorylates PGP to form phosphatidylglycerol (PG). Last, cardiolipin synthase catalyzes the synthesis of cardiolipin by transferring a phosphatidyl group from a second CDP-diacylglycerol to PG. It requires a divalent metal cation cofactor. Newly synthesized cardiolipins undergo remodeling, a process carried out by the enzyme tafazzin. A mutated tafazzin gene disrupts this post-synthetic remodeling and causes Barth syndrome (BTHS), an X-linked human disease (PMID: 16973164). BTHS patients seem to lack acyl specificity and consequently, many potential cardiolipin species can exist (PMID: 16226238).

## Proteins
Phosphatidate cytidylyltransferase 2 (CDS2, O95674); Cardiolipin synthase (CRLS1, Q9UJA2); CDP-diacylglycerol--glycerol-3-phosphate 3-phosphatidyltransferase, mitochondrial (PGS1, Q32NB8); Glycerol-3-phosphate acyltransferase 1, mitochondrial (GPAM, Q9HCL2); Glycerol-3-phosphate dehydrogenase [NAD(+)], cytoplasmic (GPD1, P21695); Phosphatidylglycerophosphatase and protein-tyrosine phosphatase 1 (PTPMT1, Q8WUK0); 1-acyl-sn-glycerol-3-phosphate acyltransferase epsilon (AGPAT5, Q9NUQ2)

## Metabolites
Anteisoheneicosanoyl-CoA; CDP-DG(a-21:0/i-19:0); CDP-DG(i-13:0/a-21:0); CL(i-13:0/a-21:0/a-21:0/i-19:0); Coenzyme A; Cytidine monophosphate; Cytidine triphosphate; Dihydroxyacetone phosphate; Glycerol 3-phosphate; Hydrogen Ion; Isotridecanoyl-CoA; LPA(i-13:0/0:0); NAD; NADH; PA(i-13:0/a-21:0); PG(i-13:0/a-21:0); PGP(i-13:0/a-21:0); Phosphate; Pyrophosphate; Water

## Reactions
1. NADH + Dihydroxyacetone phosphate + Hydrogen Ion => NAD + Glycerol 3-phosphate; enzyme: Glycerol-3-phosphate dehydrogenase [NAD(+)], cytoplasmic (GPD1)
2. Isotridecanoyl-CoA + Glycerol 3-phosphate => Coenzyme A + LPA(i-13:0/0:0); enzyme: Glycerol-3-phosphate acyltransferase 1, mitochondrial (GPAM)
3. LPA(i-13:0/0:0) + Anteisoheneicosanoyl-CoA => Coenzyme A + PA(i-13:0/a-21:0); enzyme: 1-acyl-sn-glycerol-3-phosphate acyltransferase epsilon (AGPAT5)
4. Cytidine triphosphate + PA(i-13:0/a-21:0) => Pyrophosphate + CDP-DG(i-13:0/a-21:0); enzyme: Phosphatidate cytidylyltransferase 2 (CDS2); EC 2.7.7.41
5. CDP-DG(i-13:0/a-21:0) + Glycerol 3-phosphate => Cytidine monophosphate + PGP(i-13:0/a-21:0); enzyme: CDP-diacylglycerol--glycerol-3-phosphate 3-phosphatidyltransferase, mitochondrial (PGS1); EC 2.7.8.5
6. PGP(i-13:0/a-21:0) + Water => PG(i-13:0/a-21:0) + Phosphate; enzyme: Phosphatidylglycerophosphatase and protein-tyrosine phosphatase 1 (PTPMT1)
7. CDP-DG(a-21:0/i-19:0) + PG(i-13:0/a-21:0) => Cytidine monophosphate + CL(i-13:0/a-21:0/a-21:0/i-19:0); enzyme: Cardiolipin synthase (CRLS1)

## Linked pathways
Glycolysis via Dihydroxyacetone phosphate

## References
PMID 16678169, PMID 21173190, PMID 22409430, PMID 18238778, PMID 16460752, PMID 24549054, PMID 7772607, PMID 14702039, PMID 17974005